A KEGG organism pathway
Organism: Chlamydia psittaci WS/RT/E30 (Prokaryotes > Bacteria > Chlamydiota > Chlamydia) (part 3 of 3)
Projected from a reference pathway through KEGG orthologs, so not all of it need apply to this organism.

[Further reactions]
  Dehypoxanthine futalosine <=> Cyclic dehypoxanthine futalosine. Dehypoxanthine futalosine + S-Adenosyl-L-methionine <=> Cyclic dehypoxanthine futalosine + 5'-Deoxyadenosine + L-Methionine (R08588, EC 1.21.98.1). Catalysed by cyclic dehypoxanthinyl futalosine synthase: B601_0912.
  (2R)-3-Sulfolactate <=> 3-Sulfopyruvate. (2R)-3-Sulfolactate + NAD+ <=> 3-Sulfopyruvate + NADH + H+ (R07136, EC 1.1.1.37). Catalysed by malate dehydrogenase: mdh.
  L-Tyrosine <=> 3-(4-Hydroxyphenyl)pyruvate. L-Tyrosine + 2-Oxoglutarate <=> 3-(4-Hydroxyphenyl)pyruvate + L-Glutamate (R00734, EC 2.6.1.1). Catalysed by aspartate aminotransferase: B601_0006.
  Dephospho-CoA <=> CoA. ATP + Dephospho-CoA <=> ADP + CoA (R00130, EC 2.7.1.24). Catalysed by dephospho-CoA kinase: coaE (B601_0145).
  8-Amino-7-(carboxyamino)nonanoate <=> Dethiobiotin. 8-Amino-7-(carboxyamino)nonanoate + ATP <=> Dethiobiotin + ADP + Orthophosphate (R12934, EC 6.3.3.3). Catalysed by dethiobiotin synthetase: bioD.
  N-Acetyl-alpha-D-galactosamine 1-phosphate <=> UDP-N-acetyl-D-galactosamine. UTP + N-Acetyl-alpha-D-galactosamine 1-phosphate <=> Diphosphate + UDP-N-acetyl-D-galactosamine (R10183, EC 2.7.7.83). Catalysed by UDP-N-acetylglucosamine/UDP-N-acetylgalactosamine diphosphorylase: B601_0983.
  L-Arginine <=> Agmatine. L-Arginine <=> Agmatine + CO2 (R00566, EC 4.1.1.19). Catalysed by arginine decarboxylase: aaxB (B601_0778).
  Sulfite <=> Hydrogen sulfide. Hydrogen sulfide + 3 NADP+ + 3 H2O <=> Sulfite + 3 NADPH + 3 H+ (R00858, EC 1.8.1.2). Catalysed by sulfite reductase (NADPH) flavoprotein alpha-component: B601_0219.
  Dihydrolipoylprotein <=> Lipoylprotein. Dihydrolipoylprotein + NAD+ <=> Lipoylprotein + NADH + H+ (R03815, EC 1.8.1.4). Catalysed by dihydrolipoyl dehydrogenase: lpdA.
  Phenylpyruvate <=> L-Phenylalanine. L-Phenylalanine + 2-Oxoglutarate <=> Phenylpyruvate + L-Glutamate (R00694, EC 2.6.1.1). Catalysed by aspartate aminotransferase: B601_0006.
  Starch <=> D-Glucose 1-phosphate. Starch + Orthophosphate <=> Amylose + D-Glucose 1-phosphate (R02111, EC 2.4.1.1). Catalysed by glycogen phosphorylase: B601_0521; 4-alpha-glucanotransferase: malQ (B601_0502).
  2-Oxoadipate <=> Glutaryl-CoA. 2-Oxoadipate + CoA + NAD+ <=> Glutaryl-CoA + CO2 + NADH + H+ (R01933, EC 1.2.1.-). Catalysed by dihydrolipoyl dehydrogenase: lpdA; 2-oxoglutarate dehydrogenase E2 component (dihydrolipoamide succinyltransferase): B601_0245, sucB.
  Malonyl-[acyl-carrier protein] + Hexadecanoyl-[acp] <=> 3-Oxostearoyl-[acp]. Hexadecanoyl-[acp] + Malonyl-[acyl-carrier protein] <=> 3-Oxostearoyl-[acp] + Acyl-carrier protein + CO2 (R07762, EC 2.3.1.179). Catalysed by 3-oxoacyl-[acyl-carrier-protein] synthase II: fabF.
  3-Oxostearoyl-[acp] <=> (3R)-3-Hydroxyoctadecanoyl-[acyl-carrier protein]. 3-Oxostearoyl-[acp] + NADPH + H+ <=> (3R)-3-Hydroxyoctadecanoyl-[acyl-carrier protein] + NADP+ (R07763, EC 1.1.1.100). Catalysed by 3-oxoacyl-[acyl-carrier protein] reductase: fabG, B601_0765.
  (3R)-3-Hydroxyoctadecanoyl-[acyl-carrier protein] <=> (2E)-Octadecenoyl-[acp]. (3R)-3-Hydroxyoctadecanoyl-[acyl-carrier protein] <=> (2E)-Octadecenoyl-[acp] + H2O (R07764, EC 2.3.1.-, 4.2.1.-). Catalysed by 3-hydroxyacyl-[acyl-carrier-protein] dehydratase: fabZ.
  (2E)-Octadecenoyl-[acp] <=> Octadecanoyl-[acyl-carrier protein]. (2E)-Octadecenoyl-[acp] + NADH + H+ <=> Octadecanoyl-[acyl-carrier protein] + NAD+ (R07765, EC 1.3.1.9). Catalysed by enoyl-[acyl-carrier protein] reductase I: B601_0424.
  Octanoic acid <=> [Lipoyl-carrier protein E2]-N6-octanoyl-L-lysine. ATP + Octanoic acid + Lipoyl-carrier protein E2 <=> [Lipoyl-carrier protein E2]-N6-octanoyl-L-lysine + AMP + Diphosphate (R12429, EC 6.3.1.20). Catalysed by lipoate---protein ligase: B601_0137, B601_0388.
  CoA <=> Acyl-carrier protein. CoA + Apo-[acyl-carrier protein] <=> Adenosine 3',5'-bisphosphate + Acyl-carrier protein (R01625, EC 2.7.8.7). Catalysed by holo-[acyl-carrier protein] synthase: acpS (B601_0515).
  (4R)-4-Hydroxy-2-oxoglutarate <=> L-erythro-4-Hydroxyglutamate. L-erythro-4-Hydroxyglutamate + 2-Oxoglutarate <=> (4R)-4-Hydroxy-2-oxoglutarate + L-Glutamate (R05052, EC 2.6.1.1). Catalysed by aspartate aminotransferase: B601_0006.
  alpha-D-Ribose 1,2-cyclic phosphate 5-phosphate <=> D-Ribose 1,5-bisphosphate. alpha-D-Ribose 1,2-cyclic phosphate 5-phosphate + H2O <=> D-Ribose 1,5-bisphosphate (R10205, EC 3.1.4.55). Catalysed by phosphoribosyl 1,2-cyclic phosphate phosphodiesterase: B601_0293.
  Pyruvate <=> Acetyl-CoA. Pyruvate + CoA + NAD+ <=> Acetyl-CoA + CO2 + NADH + H+ (R00209, EC 1.2.1.104). Catalysed by pyruvate dehydrogenase E1 component subunit alpha: pdhA (B601_0524); pyruvate dehydrogenase E1 component subunit beta: pdhB (B601_0523); dihydrolipoyl dehydrogenase: lpdA; pyruvate dehydrogenase E2 component (dihydrolipoyllysine-residue acetyltransferase): B601_0522.
  L-Cysteate <=> 3-Sulfopyruvate. L-Cysteate + 2-Oxoglutarate <=> 3-Sulfopyruvate + L-Glutamate (R02433, EC 2.6.1.1). Catalysed by aspartate aminotransferase: B601_0006.
  D-Alanine <=> D-Alanyl-D-alanine. ATP + 2 D-Alanine <=> ADP + Orthophosphate + D-Alanyl-D-alanine (R01150, EC 6.3.2.4). Catalysed by D-alanine-D-alanine ligase: murC (B601_0920).
  3-Sulfinylpyruvate <=> 3-Sulfino-L-alanine. 3-Sulfino-L-alanine + 2-Oxoglutarate <=> 3-Sulfinylpyruvate + L-Glutamate (R02619, EC 2.6.1.1). Catalysed by aspartate aminotransferase: B601_0006.
  L-Cysteine + [Enzyme]-cysteine <=> [Enzyme]-S-sulfanylcysteine. [Enzyme]-cysteine + L-Cysteine <=> [Enzyme]-S-sulfanylcysteine + L-Alanine (R07460, EC 2.8.1.7). Catalysed by cysteine desulfurase: B601_0439, B601_0976.
  Mercaptopyruvate <=> L-Cysteine. L-Cysteine + 2-Oxoglutarate <=> Mercaptopyruvate + Glutamate (R00896, EC 2.6.1.1). Catalysed by aspartate aminotransferase: B601_0006.
  Phosphoenolpyruvate <=> Pyruvate. Nucleoside triphosphate + Pyruvate <=> NDP + Phosphoenolpyruvate (R02320, EC 2.7.1.40). Catalysed by pyruvate kinase: pyk.
  2-Oxoglutarate <=> Succinyl-CoA. 2-Oxoglutarate + CoA + NAD+ <=> Succinyl-CoA + CO2 + NADH + H+ (R08549, EC 1.2.1.105). Catalysed by 2-oxoglutarate dehydrogenase E1 component: sucA; dihydrolipoyl dehydrogenase: lpdA; 2-oxoglutarate dehydrogenase E2 component (dihydrolipoamide succinyltransferase): B601_0245, sucB.
  Itaconate <=> Itaconyl-CoA. ATP + Itaconate + CoA <=> ADP + Orthophosphate + Itaconyl-CoA (R02404, EC 6.2.1.5). Catalysed by succinyl-CoA synthetase alpha subunit: sucD; succinyl-CoA synthetase beta subunit: sucC.
  D-Fructose 6-phosphate <=> D-Fructose 1,6-bisphosphate. Diphosphate + D-Fructose 6-phosphate <=> Orthophosphate + D-Fructose 1,6-bisphosphate (R00764, EC 2.7.1.90). Catalysed by diphosphate-dependent phosphofructokinase: B601_0655.
  GDP <=> GTP. GTP + Pyruvate <=> GDP + Phosphoenolpyruvate (R00430, EC 2.7.1.40). Catalysed by pyruvate kinase: pyk.
  Xanthosine 5'-phosphate <=> Xanthosine. Xanthosine 5'-phosphate + H2O <=> Xanthosine + Orthophosphate (R02719, EC 3.1.3.5). Catalysed by 5'/3'-nucleotidase: surE.
  dGTP <=> dGMP. dGTP + H2O <=> dGMP + Diphosphate (R01855, EC 3.6.1.-). Catalysed by XTP/dITP diphosphohydrolase: rdgB (B601_1059).
  Deoxyguanosine <=> dGMP. dGMP + H2O <=> Deoxyguanosine + Orthophosphate (R01968, EC 3.1.3.5). Catalysed by 5'/3'-nucleotidase: surE.
  Dihydrofolate <=> Folate. Dihydrofolate + NAD+ <=> Folate + NADH + H+ (R02235, EC 1.5.1.3). Catalysed by dihydrofolate reductase: B601_1075.
  Folate <=> Tetrahydrofolate. Tetrahydrofolate + 2 NAD+ <=> Folate + 2 NADH + 2 H+ (R00937, EC 1.5.1.3). Catalysed by dihydrofolate reductase: B601_1075.
  Folinic acid <=> 5,10-Methenyltetrahydrofolate. ATP + Folinic acid + H+ <=> ADP + Orthophosphate + 5,10-Methenyltetrahydrofolate (R02301, EC 6.3.3.2). Catalysed by 5-formyltetrahydrofolate cyclo-ligase: B601_1071.
  Tetrahydrofolate <=> 10-Formyltetrahydrofolate. L-Methionyl-tRNA + 10-Formyltetrahydrofolate <=> Tetrahydrofolate + N-Formylmethionyl-tRNA (R03940, EC 2.1.2.9). Catalysed by methionyl-tRNA formyltransferase: fmt (B601_0104).
  Folate <=> Tetrahydrofolate. Tetrahydrofolate + 2 NADP+ <=> Folate + 2 NADPH + 2 H+ (R00940, EC 1.5.1.3). Catalysed by dihydrofolate reductase: B601_1075.
  Dihydrofolate <=> Folate. Dihydrofolate + NADP+ <=> Folate + NADPH + H+ (R02236, EC 1.5.1.3). Catalysed by dihydrofolate reductase: B601_1075.
  AMP <=> Adenine. AMP + H2O <=> Adenine + D-Ribose 5-phosphate (R00182, EC 3.2.2.4). Catalysed by AMP nucleosidase: B601_0934.
  Adenosine <=> Adenine. Adenosine + Orthophosphate <=> Adenine + alpha-D-Ribose 1-phosphate (R01561, EC 2.4.2.1). Catalysed by purine-nucleoside/S-methyl-5'-thioadenosine phosphorylase / adenosine deaminase: B601_0463.
  dATP <=> dADP. dATP + Pyruvate <=> dADP + Phosphoenolpyruvate (R01138, EC 2.7.1.40). Catalysed by pyruvate kinase: pyk.
  dADP <=> dAMP. ATP + dAMP <=> ADP + dADP (R01547, EC 2.7.4.3). Catalysed by adenylate kinase: B601_0589.
  dAMP <=> Deoxyadenosine. dAMP + H2O <=> Deoxyadenosine + Orthophosphate (R02088, EC 3.1.3.5). Catalysed by 5'/3'-nucleotidase: surE.
  Dimethylallyl diphosphate <=> tRNA containing 6-isopentenyladenosine. Dimethylallyl diphosphate + tRNA adenine <=> Diphosphate + tRNA containing 6-isopentenyladenosine (R01122, EC 2.5.1.75). Catalysed by tRNA dimethylallyltransferase: miaA (B601_0913).
  3-Methyl-2-oxobutanoic acid <=> L-Valine. L-Valine + H2O + NAD+ <=> 3-Methyl-2-oxobutanoic acid + Ammonia + NADH + H+ (R01434, EC 1.4.1.9). Catalysed by leucine dehydrogenase: ldh (B601_0904).
  3-Methyl-2-oxobutanoic acid <=> [Dihydrolipoyllysine-residue (2-methylpropanoyl)transferase] S-(2-methylpropanoyl)dihydrolipoyllysine. 3-Methyl-2-oxobutanoic acid + Enzyme N6-(lipoyl)lysine <=> [Dihydrolipoyllysine-residue (2-methylpropanoyl)transferase] S-(2-methylpropanoyl)dihydrolipoyllysine + CO2 (R01701, EC 1.2.4.4). Catalysed by 2-oxoisovalerate dehydrogenase E1 component: B601_0358.
  2-Oxobutanoate <=> 2-(alpha-Hydroxypropyl)thiamine diphosphate. 2-Oxobutanoate + Thiamin diphosphate <=> 2-(alpha-Hydroxypropyl)thiamine diphosphate + CO2 (R10996, EC 1.2.4.4). Catalysed by 2-oxoisovalerate dehydrogenase E1 component: B601_0358.
  2-(alpha-Hydroxypropyl)thiamine diphosphate <=> Enzyme N6-(S-propyldihydrolipoyl)lysine. 2-(alpha-Hydroxypropyl)thiamine diphosphate + Enzyme N6-(lipoyl)lysine <=> Enzyme N6-(S-propyldihydrolipoyl)lysine + Thiamin diphosphate (R10997, EC 1.2.4.4). Catalysed by 2-oxoisovalerate dehydrogenase E1 component: B601_0358.
  (S)-3-Methyl-2-oxopentanoic acid <=> L-Isoleucine. L-Isoleucine + NAD+ + H2O <=> (S)-3-Methyl-2-oxopentanoic acid + Ammonia + NADH + H+ (R02196, EC 1.4.1.9). Catalysed by leucine dehydrogenase: ldh.
  (S)-3-Methyl-2-oxopentanoic acid <=> [Dihydrolipoyllysine-residue (2-methylpropanoyl)transferase] S-(2-methylbutanoyl)dihydrolipoyllysine. (S)-3-Methyl-2-oxopentanoic acid + Enzyme N6-(lipoyl)lysine <=> [Dihydrolipoyllysine-residue (2-methylpropanoyl)transferase] S-(2-methylbutanoyl)dihydrolipoyllysine + CO2 (R04225, EC 1.2.4.4). Catalysed by 2-oxoisovalerate dehydrogenase E1 component: B601_0358.
  D-Fructose 1-phosphate <=> Glycerone phosphate. D-Fructose 1-phosphate <=> Glycerone phosphate + D-Glyceraldehyde (R02568, EC 4.1.2.13). Catalysed by fructose-bisphosphate aldolase, class I: B601_0547.
  CTP <=> CMP. CTP + H2O <=> CMP + Diphosphate (R00515, EC 3.6.1.-). Catalysed by nucleoside triphosphate pyrophosphatase: maf (B601_0347).
  CMP <=> Cytidine. CMP + H2O <=> Cytidine + Orthophosphate (R00511, EC 3.1.3.5). Catalysed by 5'/3'-nucleotidase: surE.
  CDP <=> CMP. ATP + CMP <=> ADP + CDP (R00512, EC 2.7.4.25). Catalysed by CMP/dCMP kinase: cmk (B601_0194).
  dCTP <=> dUTP. dCTP + H2O <=> dUTP + Ammonia (R02325, EC 3.5.4.13). Catalysed by dCTP deaminase: dcd (B601_0443).
  dUDP <=> dUMP. ATP + dUMP <=> ADP + dUDP (R02098, EC 2.7.4.9). Catalysed by dTMP kinase: tmk.
  L-Serine <=> 5,10-Methylenetetrahydromethanopterin. L-Serine + 5,6,7,8-Tetrahydromethanopterin <=> 5,10-Methylenetetrahydromethanopterin + Glycine + H2O (R09099, EC 2.1.2.1). Catalysed by glycine hydroxymethyltransferase: glyA.
  Uroporphyrinogen I <=> Coproporphyrinogen I. Uroporphyrinogen I <=> Coproporphyrinogen I + 4 CO2 (R04972, EC 4.1.1.37). Catalysed by uroporphyrinogen decarboxylase: B601_0939.
  UMP <=> UTP. UTP + H2O <=> UMP + Diphosphate (R00662, EC 3.6.1.-). Catalysed by nucleoside triphosphate pyrophosphatase: maf.
  UMP <=> Uridine. UMP + H2O <=> Uridine + Orthophosphate (R00963, EC 3.1.3.5). Catalysed by 5'/3'-nucleotidase: surE.
  Thiamin diphosphate <=> Thiamin triphosphate. Thiamin diphosphate + ADP <=> Thiamin triphosphate + AMP (R11319, EC 2.7.4.3). Catalysed by adenylate kinase: B601_0589.
  2-Polyprenyl-6-methoxy-1,4-benzoquinone <=> 2-Polyprenyl-3-methyl-6-methoxy-1,4-benzoquinone. 2-Polyprenyl-6-methoxy-1,4-benzoquinone + S-Adenosyl-L-methionine <=> 2-Polyprenyl-3-methyl-6-methoxy-1,4-benzoquinone + S-Adenosyl-L-homocysteine (R08774). Catalysed by demethylmenaquinone methyltransferase / 2-methoxy-6-polyprenyl-1,4-benzoquinol methylase: B601_0256.
  Links Ubiquinol and Ubiquinone. 2 Ubiquinol + Oxygen + 4 H+ <=> 2 Ubiquinone + 2 H2O + 4 H+ (R11325, EC 7.1.1.7). Catalysed by cytochrome bd ubiquinol oxidase subunit I: B601_0716; cytochrome bd ubiquinol oxidase subunit II: cydB (B601_0715).
  meso-2,6-Diaminoheptanedioate <=> UDP-N-acetylmuramoyl-L-alanyl-gamma-D-glutamyl-meso-2,6-diaminopimelate. ATP + UDP-N-acetylmuramoyl-L-alanyl-D-glutamate + meso-2,6-Diaminoheptanedioate <=> ADP + Orthophosphate + UDP-N-acetylmuramoyl-L-alanyl-gamma-D-glutamyl-meso-2,6-diaminopimelate (R02788, EC 6.3.2.13). Catalysed by UDP-N-acetylmuramoyl-L-alanyl-D-glutamate--2,6-diaminopimelate ligase: murE (B601_0409).
  UDP-N-acetylmuramoyl-L-alanyl-gamma-D-glutamyl-meso-2,6-diaminopimelate <=> UDP-N-acetylmuramoyl-L-alanyl-D-glutamyl-6-carboxy-L-lysyl-D-alanyl-D-alanine. ATP + UDP-N-acetylmuramoyl-L-alanyl-gamma-D-glutamyl-meso-2,6-diaminopimelate + D-Alanyl-D-alanine <=> ADP + Orthophosphate + UDP-N-acetylmuramoyl-L-alanyl-D-glutamyl-6-carboxy-L-lysyl-D-alanyl-D-alanine (R04617, EC 6.3.2.10). Catalysed by UDP-N-acetylmuramoyl-tripeptide--D-alanyl-D-alanine ligase: murF (B601_0927).
  UDP-N-acetylmuramoyl-L-alanyl-D-glutamyl-6-carboxy-L-lysyl-D-alanyl-D-alanine <=> Undecaprenyl-diphospho-N-acetylmuramoyl-L-alanyl-D-glutamyl-meso-2,6-diaminopimeloyl-D-alanyl-D-alanine. UDP-N-acetylmuramoyl-L-alanyl-D-glutamyl-6-carboxy-L-lysyl-D-alanyl-D-alanine + di-trans,poly-cis-Undecaprenyl phosphate <=> UMP + Undecaprenyl-diphospho-N-acetylmuramoyl-L-alanyl-D-glutamyl-meso-2,6-diaminopimeloyl-D-alanyl-D-alanine (R05630, EC 2.7.8.13). Catalysed by phospho-N-acetylmuramoyl-pentapeptide-transferase: B601_0925.
  Undecaprenyl-diphospho-N-acetylmuramoyl-L-alanyl-D-glutamyl-meso-2,6-diaminopimeloyl-D-alanyl-D-alanine <=> Undecaprenyl-diphospho-N-acetylmuramoyl-(N-acetylglucosamine)-L-alanyl-D-glutamyl-meso-2,6-diaminopimeloyl-D-alanyl-D-alanine. Undecaprenyl-diphospho-N-acetylmuramoyl-L-alanyl-D-glutamyl-meso-2,6-diaminopimeloyl-D-alanyl-D-alanine + UDP-N-acetyl-alpha-D-glucosamine <=> Undecaprenyl-diphospho-N-acetylmuramoyl-(N-acetylglucosamine)-L-alanyl-D-glutamyl-meso-2,6-diaminopimeloyl-D-alanyl-D-alanine + UDP (R05032, EC 2.4.1.227). Catalysed by UDP-N-acetylglucosamine--N-acetylmuramyl-(pentapeptide) pyrophosphoryl-undecaprenol N-acetylglucosamine transferase: B601_0921.
  Nicotinate D-ribonucleotide <=> Nicotinate D-ribonucleoside. Nicotinate D-ribonucleotide + H2O <=> Nicotinate D-ribonucleoside + Orthophosphate (R03346, EC 3.1.3.5). Catalysed by 5'/3'-nucleotidase: surE.
  dGDP <=> dGTP. dGTP + Pyruvate <=> dGDP + Phosphoenolpyruvate (R01858, EC 2.7.1.40). Catalysed by pyruvate kinase: pyk.
  dGDP <=> dGMP. ATP + dGMP <=> ADP + dGDP (R02090, EC 2.7.4.8). Catalysed by guanylate kinase: gmk.
  dCDP <=> dCMP. ATP + dCMP <=> ADP + dCDP (R01665, EC 2.7.4.25). Catalysed by CMP/dCMP kinase: cmk.
  4-Methyl-2-oxopentanoate <=> L-Leucine. L-Leucine + H2O + NAD+ <=> 4-Methyl-2-oxopentanoate + Ammonia + NADH + H+ (R01088, EC 1.4.1.9). Catalysed by leucine dehydrogenase: ldh.
  Links Enzyme N6-(lipoyl)lysine + 4-Methyl-2-oxopentanoate and [Dihydrolipoyllysine-residue (2-methylpropanoyl)transferase] S-(3-methylbutanoyl)dihydrolipoyllysine. 4-Methyl-2-oxopentanoate + Enzyme N6-(lipoyl)lysine <=> [Dihydrolipoyllysine-residue (2-methylpropanoyl)transferase] S-(3-methylbutanoyl)dihydrolipoyllysine + CO2 (R01702, EC 1.2.4.4). Catalysed by 2-oxoisovalerate dehydrogenase E1 component: B601_0358.
  dTTP <=> dTMP. dTTP + H2O <=> dTMP + Diphosphate (R11323, EC 3.6.1.-). Catalysed by nucleoside triphosphate pyrophosphatase: maf.
  Thymidine <=> dTMP. dTMP + H2O <=> Thymidine + Orthophosphate (R01569, EC 3.1.3.5). Catalysed by 5'/3'-nucleotidase: surE.
  7,8-Diaminononanoate <=> 8-Amino-7-(carboxyamino)nonanoate. 7,8-Diaminononanoate + CO2 <=> 8-Amino-7-(carboxyamino)nonanoate (R12933, EC 6.3.3.3). Catalysed by dethiobiotin synthetase: bioD.
  Biotin <=> Biotinyl-5'-AMP. ATP + Biotin <=> Diphosphate + Biotinyl-5'-AMP (R01074, EC 6.3.4.15). Catalysed by BirA family transcriptional regulator, biotin operon repressor / biotin---[acetyl-CoA-carboxylase] ligase: B601_0972.
  Biotinyl-5'-AMP <=> Holo-[carboxylase]. Biotinyl-5'-AMP + Apo-[carboxylase] <=> AMP + Holo-[carboxylase] (R05145, EC 6.3.4.15). Catalysed by BirA family transcriptional regulator, biotin operon repressor / biotin---[acetyl-CoA-carboxylase] ligase: B601_0972.
  Maltose <=> D-Glucose. Amylose + n D-Glucose <=> n Maltose (R05196, EC 2.4.1.25). Catalysed by 4-alpha-glucanotransferase: malQ.
  Tetrahydrobiopterin <=> 7,8-Dihydrobiopterin. Tetrahydrobiopterin + NADP+ <=> 7,8-Dihydrobiopterin + NADPH + H+ (R11765, EC 1.5.1.3). Catalysed by dihydrofolate reductase: B601_1075.
  Reduced FMN <=> Prenylated FMNH2. Dimethylallyl phosphate + Reduced FMN <=> Prenylated FMNH2 + Orthophosphate (R11225, EC 2.5.1.129). Catalysed by flavin prenyltransferase: B601_0566.
  D-Tagatose 6-phosphate <=> D-Tagatose 1,6-bisphosphate. D-Tagatose 6-phosphate + ATP <=> D-Tagatose 1,6-bisphosphate + ADP (R03236, EC 2.7.1.11). Catalysed by 6-phosphofructokinase 1: B601_0653.
  D-Tagatose 6-phosphate <=> D-Tagatose 1,6-bisphosphate. CTP + D-Tagatose 6-phosphate <=> CDP + D-Tagatose 1,6-bisphosphate (R03237, EC 2.7.1.11). Catalysed by 6-phosphofructokinase 1: B601_0653.
  D-Tagatose 6-phosphate <=> D-Tagatose 1,6-bisphosphate. UTP + D-Tagatose 6-phosphate <=> UDP + D-Tagatose 1,6-bisphosphate (R03238, EC 2.7.1.11). Catalysed by 6-phosphofructokinase 1: B601_0653.
  D-Tagatose 6-phosphate <=> D-Tagatose 1,6-bisphosphate. ITP + D-Tagatose 6-phosphate <=> IDP + D-Tagatose 1,6-bisphosphate (R03239, EC 2.7.1.11). Catalysed by 6-phosphofructokinase 1: B601_0653.
  3'-Phosphoadenylyl sulfate <=> Adenylyl sulfate. 3'-Phosphoadenylyl sulfate + H2O <=> Adenylyl sulfate + Orthophosphate (R00508, EC 3.1.3.7). Catalysed by 3'(2'), 5'-bisphosphate nucleotidase: B601_0903.
  sn-Glycerol 3-phosphate <=> Glycerone phosphate. sn-Glycerol 3-phosphate + NAD+ <=> Glycerone phosphate + NADH + H+ (R00842, EC 1.1.1.94). Catalysed by glycerol-3-phosphate dehydrogenase (NAD(P)+): B601_0984.
  sn-Glycerol 3-phosphate <=> Glycerone phosphate. sn-Glycerol 3-phosphate + NADP+ <=> Glycerone phosphate + NADPH + H+ (R00844, EC 1.1.1.94). Catalysed by glycerol-3-phosphate dehydrogenase (NAD(P)+): B601_0984.
  CDP-diacylglycerol <=> Phosphatidylglycerophosphate. CDP-diacylglycerol + sn-Glycerol 3-phosphate <=> CMP + Phosphatidylglycerophosphate (R01801, EC 2.7.8.5). Catalysed by CDP-diacylglycerol---glycerol-3-phosphate 3-phosphatidyltransferase: B601_0141, B601_0881.
  D-Glucose 6-phosphate <=> D-Fructose 6-phosphate (R00771, EC 5.3.1.9). Catalysed by glucose-6-phosphate isomerase: B601_0784.
  Cys-Gly <=> Glycine + L-Cysteine. Cys-Gly + H2O <=> L-Cysteine + Glycine (R00899, EC 3.4.11.1). Catalysed by leucyl aminopeptidase: B601_0451.
  R-S-Cysteinylglycine <=> S-Substituted L-cysteine. R-S-Cysteinylglycine + H2O <=> S-Substituted L-cysteine + Glycine (R04951, EC 3.4.11.1). Catalysed by leucyl aminopeptidase: B601_0451.
  ITP <=> IMP. ITP + H2O <=> IMP + Diphosphate (R00720, EC 3.6.1.66). Catalysed by XTP/dITP diphosphohydrolase: rdgB.
  ITP <=> IDP. ATP + IDP <=> ADP + ITP (R00722, EC 2.7.4.6). Catalysed by nucleoside-diphosphate kinase: ndk.
  Acyl-[acyl-carrier protein] <=> trans-2,3-Dehydroacyl-[acyl-carrier protein]. Acyl-[acyl-carrier protein] + NADP+ <=> trans-2,3-Dehydroacyl-[acyl-carrier protein] + NADPH + H+ (R01404, EC 1.3.1.10). Catalysed by enoyl-[acyl-carrier protein] reductase I: B601_0424.
  Deoxycytidine <=> dCMP. dCMP + H2O <=> Deoxycytidine + Orthophosphate (R01664, EC 3.1.3.5). Catalysed by 5'/3'-nucleotidase: surE.
  Nicotinamide-beta-riboside <=> Nicotinamide D-ribonucleotide. Nicotinamide D-ribonucleotide + H2O <=> Nicotinamide-beta-riboside + Orthophosphate (R02323, EC 3.1.3.5). Catalysed by 5'/3'-nucleotidase: surE.
  Deoxyuridine <=> dUMP. dUMP + H2O <=> Deoxyuridine + Orthophosphate (R02102, EC 3.1.3.5). Catalysed by 5'/3'-nucleotidase: surE.
  beta-D-Fructose 6-phosphate <=> alpha-D-Glucose 6-phosphate. alpha-D-Glucose 6-phosphate <=> beta-D-Fructose 6-phosphate (R02740, EC 5.3.1.9). Catalysed by glucose-6-phosphate isomerase: B601_0784.
  3-Oxoacyl-[acyl-carrier protein] <=> (3R)-3-Hydroxyacyl-[acyl-carrier protein]. (3R)-3-Hydroxyacyl-[acyl-carrier protein] + NADP+ <=> 3-Oxoacyl-[acyl-carrier protein] + NADPH + H+ (R02767, EC 1.1.1.100). Catalysed by 3-oxoacyl-[acyl-carrier protein] reductase: fabG, B601_0765.
  (3R)-3-Hydroxyacyl-[acyl-carrier protein] <=> trans-2,3-Dehydroacyl-[acyl-carrier protein]. (3R)-3-Hydroxyacyl-[acyl-carrier protein] <=> trans-2,3-Dehydroacyl-[acyl-carrier protein] + H2O (R10208, EC 4.2.1.59). Catalysed by 3-hydroxyacyl-[acyl-carrier-protein] dehydratase: fabZ.
  UDP-N-acetylmuramoyl-L-alanine <=> UDP-N-acetylmuramoyl-L-alanyl-D-glutamate. ATP + UDP-N-acetylmuramoyl-L-alanine + D-Glutamate <=> ADP + Orthophosphate + UDP-N-acetylmuramoyl-L-alanyl-D-glutamate (R02783, EC 6.3.2.9). Catalysed by UDP-N-acetylmuramoylalanine--D-glutamate ligase: murD (B601_0924).
  UDP-N-acetylmuramoyl-L-alanyl-gamma-D-glutamyl-L-lysine <=> UDPMurNAc(oyl-L-Ala-D-gamma-Glu-L-Lys-D-Ala-D-Ala). ATP + UDP-N-acetylmuramoyl-L-alanyl-gamma-D-glutamyl-L-lysine + D-Alanyl-D-alanine <=> ADP + Orthophosphate + UDPMurNAc(oyl-L-Ala-D-gamma-Glu-L-Lys-D-Ala-D-Ala) (R04573, EC 6.3.2.10). Catalysed by UDP-N-acetylmuramoyl-tripeptide--D-alanyl-D-alanine ligase: murF.
  UDPMurNAc(oyl-L-Ala-D-gamma-Glu-L-Lys-D-Ala-D-Ala) <=> MurAc(oyl-L-Ala-D-gamma-Glu-L-Lys-D-Ala-D-Ala)-diphospho-undecaprenol. UDPMurNAc(oyl-L-Ala-D-gamma-Glu-L-Lys-D-Ala-D-Ala) + di-trans,poly-cis-Undecaprenyl phosphate <=> UMP + MurAc(oyl-L-Ala-D-gamma-Glu-L-Lys-D-Ala-D-Ala)-diphospho-undecaprenol (R05629, EC 2.7.8.13). Catalysed by phospho-N-acetylmuramoyl-pentapeptide-transferase: B601_0925.
  MurAc(oyl-L-Ala-D-gamma-Glu-L-Lys-D-Ala-D-Ala)-diphospho-undecaprenol <=> Undecaprenyl-diphospho-N-acetylmuramoyl-(N-acetylglucosamine)-L-alanyl-gamma-D-glutamyl-L-lysyl-D-alanyl-D-alanine. MurAc(oyl-L-Ala-D-gamma-Glu-L-Lys-D-Ala-D-Ala)-diphospho-undecaprenol + UDP-N-acetyl-alpha-D-glucosamine <=> Undecaprenyl-diphospho-N-acetylmuramoyl-(N-acetylglucosamine)-L-alanyl-gamma-D-glutamyl-L-lysyl-D-alanyl-D-alanine + UDP (R05662, EC 2.4.1.227). Catalysed by UDP-N-acetylglucosamine--N-acetylmuramyl-(pentapeptide) pyrophosphoryl-undecaprenol N-acetylglucosamine transferase: B601_0921.
  XTP <=> Xanthosine 5'-phosphate. XTP + H2O <=> Xanthosine 5'-phosphate + Diphosphate (R02720, EC 3.6.1.66). Catalysed by XTP/dITP diphosphohydrolase: rdgB.
  UDP-N-acetylmuramoyl-L-alanine <=> UDP-N-acetylmuramate. ATP + UDP-N-acetylmuramate + L-Alanine <=> ADP + Orthophosphate + UDP-N-acetylmuramoyl-L-alanine (R03193, EC 6.3.2.8). Catalysed by UDP-N-acetylmuramate--alanine ligase: murC.
  3'-AMP <=> Adenosine. 3'-AMP + H2O <=> Adenosine + Orthophosphate (R01562, EC 3.1.3.6). Catalysed by 5'/3'-nucleotidase: surE.
  3'-UMP <=> Uridine. 3'-UMP + H2O <=> Uridine + Orthophosphate (R01877, EC 3.1.3.6). Catalysed by 5'/3'-nucleotidase: surE.
  L-Selenocysteine <=> L-Alanine + Hydrogen selenide. L-Selenocysteine + Reduced acceptor <=> Hydrogen selenide + L-Alanine + Acceptor (R03599, EC 4.4.1.16). Catalysed by cysteine desulfurase / selenocysteine lyase: sufS (B601_0064).
  Glutaminyl-tRNA <=> L-Glutamyl-tRNA(Gln). Glutaminyl-tRNA + L-Glutamate + Orthophosphate + ADP <=> L-Glutamyl-tRNA(Gln) + L-Glutamine + ATP + H2O (R03905, EC 6.3.5.7). Catalysed by aspartyl-tRNA(Asn)/glutamyl-tRNA(Gln) amidotransferase subunit A: gatA (B601_0320); aspartyl-tRNA(Asn)/glutamyl-tRNA(Gln) amidotransferase subunit B: gatB (B601_0321); aspartyl-tRNA(Asn)/glutamyl-tRNA(Gln) amidotransferase subunit C: gatC (B601_0319).
  3'-CMP <=> Cytidine. 3'-CMP + H2O <=> Cytidine + Orthophosphate (R02370, EC 3.1.3.6). Catalysed by 5'/3'-nucleotidase: surE.
  L-Selenomethionine <=> Selenomethionyl-tRNA(Met). ATP + L-Selenomethionine + tRNA(Met) <=> AMP + Diphosphate + Selenomethionyl-tRNA(Met) (R04773, EC 6.1.1.10). Catalysed by methionyl-tRNA synthetase: metG (B601_0696).
  Guanosine 3'-phosphate <=> Guanosine. Guanosine 3'-phosphate + H2O <=> Guanosine + Orthophosphate (R02148, EC 3.1.3.6). Catalysed by 5'/3'-nucleotidase: surE.
  (R)-Lipoate <=> Lipoyl-AMP. ATP + (R)-Lipoate <=> Diphosphate + Lipoyl-AMP (R07770, EC 6.3.1.20). Catalysed by lipoate---protein ligase: B601_0137, B601_0388.
  (R)-Lipoate <=> Enzyme N6-(lipoyl)lysine. ATP + (R)-Lipoate + [Lipoyl-carrier protein]-L-lysine <=> Protein N6-(lipoyl)lysine + AMP + Diphosphate (R11143, EC 6.3.1.20). Catalysed by lipoate---protein ligase: B601_0137, B601_0388.
  H. pylori KDO2-lipid IVA <=> Stearoyl-KDO2-lipid IVA. Octadecanoyl-[acyl-carrier protein] + H. pylori KDO2-lipid IVA <=> Stearoyl-KDO2-lipid IVA + Acyl-carrier protein (R12193, EC 2.3.1.-). Catalysed by Kdo2-lipid IVA lauroyltransferase/acyltransferase: B601_0719.
  Acyl-[acyl-carrier protein] <=> Acyl phosphate. Acyl-[acyl-carrier protein] + Orthophosphate <=> Acyl phosphate + Acyl-carrier protein (R12240, EC 2.3.1.274). Catalysed by phosphate acyltransferase: B601_0864.
  (R)-Lipoate <=> Lipoylprotein. ATP + (R)-Lipoate + Glycine cleavage system H <=> Lipoylprotein + AMP + Diphosphate (R12433, EC 6.3.1.20). Catalysed by lipoate---protein ligase: B601_0137, B601_0388.
  Dihydrolipoate <=> Dihydrolipoyl-AMP. ATP + Dihydrolipoate <=> Dihydrolipoyl-AMP + Diphosphate (R12434). Catalysed by lipoate---protein ligase: B601_0137, B601_0388.
  Acyl-[acyl-carrier protein] + Malonyl-[acyl-carrier protein] <=> 3-Oxoacyl-[acyl-carrier protein] + CO2 + Acyl-carrier protein (R02768, EC 2.3.1.179). Catalysed by 3-oxoacyl-[acyl-carrier-protein] synthase II: fabF.

[Other genes on the map]
  B601_0730: ATP synthase alpha/beta chain, C terminal domain protein [K02117; EC 7.1.2.2, 7.2.2.1]
  atpB (B601_0729): V-type ATP synthase beta chain [K02118]
  B601_0728: V-type ATPase, D subunit [K02120]
  atpE (B601_0732): V-type ATP synthase subunit E [K02121]
  B601_0727: V-type ATP synthase subunit I [K02123]
  B601_0726: ATP synthase subunit C family protein [K02124]
  B601_0406: penicillin binding transpeptidase domain protein [K03587; EC 3.4.16.4]
  B601_0079: D-alanyl-D-alanine carboxypeptidase family protein [K07258; EC 3.4.16.4]

The pathway described above: Metabolic pathways - Chlamydia psittaci WS/RT/E30
KEGG pathway cpst01100

[Modules complete in this genome]
  Shikimate pathway, phosphoenolpyruvate + erythrose-4P => chorismate (M00022)
  Pyrimidine ribonucleotide biosynthesis, UMP => UDP/UTP,CDP/CTP (M00052)
  Deoxyribonucleotide biosynthesis, ADP/GDP/CDP/UDP => dATP/dGTP/dCTP/dUTP (M00053)
  Citrate cycle, second carbon oxidation, 2-oxoglutarate => oxaloacetate (M00011)
  Glycolysis, core module involving three-carbon compounds (M00002)
  Pentose phosphate pathway (Pentose phosphate cycle) (M00004)
  Pentose phosphate pathway, oxidative phase, glucose-6P => ribulose-5P (M00006)
  Pentose phosphate pathway, non-oxidative phase, fructose-6P => ribose-5P (M00007)
  Heme biosynthesis, plants and bacteria, glutamate => heme (M00121)
  Biotin biosynthesis, pimeloyl-ACP/CoA => biotin (M00123)
  Fatty acid biosynthesis, initiation (M00082)
  Fatty acid biosynthesis, elongation (M00083)
  Pyruvate oxidation, pyruvate => acetyl-CoA (M00307)
  Phosphatidylethanolamine (PE) biosynthesis, PA => PS => PE (M00093)
  Glycogen biosynthesis, glucose-1P => glycogen/starch (M00854)
  UDP-GlcNAc biosynthesis, prokaryotes, Fru-6P => UDP-GlcNAc (M00909)
  UDP-MurNAc biosynthesis, Fru-6P => UDP-MurNAc (M00995)
